Valine, leucine and isoleucine degradation in Lentilactobacillus parabuchneri
Subsystem of Lactobacillus parabuchneri strain FAM23165 (Tjmoutinho/Lactobacillus), a genome-scale metabolic model of Lentilactobacillus parabuchneri. It holds 5 reactions and 6 genes.
The model file names no subsystems; reactions are grouped by the subsystem or pathway that their identifiers have in BiGG, VMH, KEGG or MetaCyc, so a group may be only a fragment of its pathway.

1. (2S,3S)-3-hydroxy-2-methylbutanoyl-CoA:NAD+ oxidoreductase, EC 1.1.1.178, 1.1.1.35
   NAD + 2-methyl-3-hydroxy-butyryl-CoA <=> NADH + H+ + 2-Methylacetoacetyl-CoA  (cytosol)
   Genes: (152331_._21_._peg_._1100 or 152331_._21_._peg_._1914 or 152331_._21_._peg_._987) or (152331_._21_._peg_._1100 or 152331_._21_._peg_._1914 or 152331_._21_._peg_._987)

2. acetyl-CoA:propanoyl-CoA 2-C-acetyltransferase, EC 2.3.1.16, 2.3.1.9
   Acetyl-CoA + Propionyl-CoA <=> CoA + 2-Methylacetoacetyl-CoA  (cytosol)
   Genes: 152331_._21_._peg_._1223

3. L-Isoleucine:2-oxoglutarate aminotransferase, EC 2.6.1.42
   2-Oxoglutarate + L-Isoleucine <=> L-Glutamate + 3MOP  (cytosol)
   Genes: 152331_._21_._peg_._255 or 152331_._21_._peg_._256

4. L-Valine:2-oxoglutarate aminotransferase, EC 2.6.1.42, 2.6.1.6
   2-Oxoglutarate + L-Valine <=> L-Glutamate + 3-Methyl-2-oxobutanoate  (cytosol)
   Genes: 152331_._21_._peg_._255 or 152331_._21_._peg_._256

5. L-Leucine:2-oxoglutarate aminotransferase, EC 2.6.1.42, 2.6.1.6, 2.6.1.67
   2-Oxoglutarate + L-Leucine <=> L-Glutamate + 4MOP  (cytosol)
   Genes: 152331_._21_._peg_._255 or 152331_._21_._peg_._256

Genes: 152331_._21_._peg_._1100, 152331_._21_._peg_._1914, 152331_._21_._peg_._987, 152331_._21_._peg_._255, 152331_._21_._peg_._256, 152331_._21_._peg_._1223